Path2Models BMID000000140546: Glucosinolate biosynthesis
Organism: Desulfobacca acetoxidans (strain ATCC 700848 / DSM 11109 / ASRB2)
3 reactions and 3 genes.
The model assigns no subsystems; reactions are grouped by the KEGG pathway of their KEGG reaction, so a group may be only a fragment of its pathway. Arrows are two-way because the pipeline did not curate directions.

reaction | equation | compartment | EC | gene rule | PMID
L-Valine:2-oxoglutarate aminotransferase | 3-methyl-2-oxobutanoate + L-glutamate <=> L-valine zwitterion + 2-oxoglutarate | intracellular | 2.6.1.42, 2.6.1.6 | Desac_0224 or Desac_2329 or MetaCyc_GHK9_226_MONOMER | -
L-Isoleucine:2-oxoglutarate aminotransferase | 2-oxoglutarate + L-isoleucine zwitterion <=> (S)-3-methyl-2-oxovalerate + L-glutamate | intracellular | 2.6.1.42, 2.6.1.67 | Desac_0224 or Desac_2329 or MetaCyc_GHK9_226_MONOMER | -
L-Leucine:2-oxoglutarate aminotransferase | 4-methyl-2-oxopentanoate + L-glutamate <=> L-leucine zwitterion + 2-oxoglutarate | intracellular | 2.6.1.42, 2.6.1.6, 2.6.1.67 | Desac_0224 or Desac_2329 or MetaCyc_GHK9_226_MONOMER | -